Path2Models BMID000000141836: Galactose metabolism
Organism: Bacillus subtilis (strain 168)
25 reactions and 16 genes.
The model assigns no subsystems; reactions are grouped by the KEGG pathway of their KEGG reaction, so a group may be only a fragment of its pathway. Arrows are two-way because the pipeline did not curate directions.

1. alpha-D-Glucose 1-phosphate 1,6-phosphomutase, EC 5.4.2.10, 5.4.2.2, 5.4.2.5, 5.4.2.6, 5.4.2.8
   alpha-D-glucose 6-phosphate(2-) ⇌ alpha-D-glucose 1-phosphate(2-)  (intracellular)
   Genes: pgcA [BSU09310]

2. UTP:alpha-D-glucose-1-phosphate uridylyltransferase, EC 2.7.7.9
   H(+) + diphosphate(3-) + UDP-D-glucose(2-) ⇌ H(+) + UTP (3-) + alpha-D-glucose 1-phosphate(2-)  (intracellular)
   Genes: yngB [BSU18180] or ytdA [BSU30850] or gtaB [BSU35670]

3. UDP-glucose:alpha-D-galactose-1-phosphate uridylyltransferase, EC 2.7.7.12
   alpha-D-galactose 1-phosphate(2-) + UDP-D-glucose(2-) ⇌ alpha-D-glucose 1-phosphate(2-) + UDP-alpha-D-galactose  (intracellular)
   Genes: galT [BSU38190]

4. UDP-glucose 4-epimerase, EC 5.1.3.2
   UDP-D-glucose(2-) ⇌ UDP-alpha-D-galactose  (intracellular)
   Genes: galE [BSU38860]

5. UTP:alpha-D-galactose-1-phosphate uridylyltransferase, EC 2.7.7.10
   H(+) + diphosphate(3-) + UDP-alpha-D-galactose ⇌ H(+) + UTP (3-) + alpha-D-galactose 1-phosphate(2-)  (intracellular)
   Genes: galT [BSU38190]

6. ATP:D-galactose 1-phosphotransferase, EC 2.7.1.6
   H(+) + alpha-D-galactose 1-phosphate(2-) + ADP ⇌ ATP + D-galactopyranose  (intracellular)
   Genes: galK [BSU38200]

7. R03634, EC 3.2.1.22
   raffinose + D-galactopyranose ⇌ stachyose + H2O  (intracellular)
   Genes: melA [BSU30300]

8. Stachyose fructohydrolase, EC 3.2.1.26
   stachyose + H2O ⇌ beta-D-fructofuranose + manninotriose  (intracellular)
   Genes: sacA [BSU38040]

9. R05549, EC 3.2.1.22
   melibiose + D-galactopyranose ⇌ manninotriose + H2O  (intracellular)
   Genes: melA [BSU30300]

10. sucrose glucohydrolase, EC 3.2.1.10, 3.2.1.20, 3.2.1.26, 3.2.1.48
   sucrose + H2O ⇌ beta-D-fructofuranose + D-glucopyranose  (intracellular)
   Genes: yugT [BSU31290] or ycdG [BSU02840] or mdxL [BSU34560]

11. Raffinose fructohydrolase, EC 3.2.1.26
   H2O + raffinose ⇌ melibiose + beta-D-fructofuranose  (intracellular)
   Genes: sacA [BSU38040]

12. melibiose galactohydrolase, EC 3.2.1.20, 3.2.1.22
   melibiose + H2O ⇌ D-glucopyranose + D-galactopyranose  (intracellular)
   Genes: melA [BSU30300]

13. Raffinose galactohydrolase, EC 3.2.1.22
   H2O + raffinose ⇌ sucrose + D-galactopyranose  (intracellular)
   Genes: melA [BSU30300]

14. Galactosylglycerol galactohydrolase, EC 3.2.1.22
   H2O + 3-beta-D-galactosyl-sn-glycerol ⇌ alditol + D-galactopyranose  (intracellular)
   Genes: melA [BSU30300]

15. Epimelibiose galactohydrolase, EC 3.2.1.22
   H2O + Epimelibiose ⇌ D-mannopyranose + D-galactopyranose  (intracellular)
   Genes: melA [BSU30300]

16. Melibiitol galactohydrolase, EC 3.2.1.22
   H2O + 1-O-β-D-glucopyranosyl-D-mannitol ⇌ D-glucitol + D-galactopyranose  (intracellular)
   Genes: melA [BSU30300]

17. 3-O-alpha-D-Galactosyl-1D-myo-inositol galactohydrolase, EC 3.2.1.22
   H2O + alpha-D-galactosyl-(1->3)-1D-myo-inositol ⇌ myo-inositol + D-galactopyranose  (intracellular)
   Genes: melA [BSU30300]

18. Lactose galactohydrolase, EC 3.2.1.108, 3.2.1.23
   H2O + lactose ⇌ D-galactopyranose + alpha-D-glucose  (intracellular)
   Genes: rhgZ [BSU07080]

19. ATP:alpha-D-glucose 6-phosphotransferase, EC 2.7.1.1, 2.7.1.2
   H(+) + alpha-D-glucose 6-phosphate(2-) + ADP ⇌ ATP + alpha-D-glucose  (intracellular)
   Genes: glcK [BSU24850]

20. alpha-D-Glucose 6-phosphate phosphohydrolase, EC 3.1.3.9
   H2O + alpha-D-glucose 6-phosphate(2-) ⇌ phosphate + alpha-D-glucose  (intracellular)
   Genes: glcK [BSU24850]

21. Galactan galactohydrolase, EC 3.2.1.23
   H2O + galactan ⇌ galactan + D-galactopyranose  (intracellular)
   Genes: rhgZ [BSU07080] or ganA [BSU34130]

22. UTP:D-Tagatose 6-phosphate 1-phosphotransferase, EC 2.7.1.11
   2 H(+) + D-tagatose 1,6-bisphosphate + UDP ⇌ UTP (3-) + D-tagatofuranose 6-phosphate(2-)  (intracellular)
   Genes: pfkA [BSU29190]

23. ATP:D-tagatose-6-phosphate 1-phosphotransferase, EC 2.7.1.11, 2.7.1.144, 2.7.1.145, 2.7.1.56
   H(+) + D-tagatose 1,6-bisphosphate + ADP ⇌ ATP + D-tagatofuranose 6-phosphate(2-)  (intracellular)
   Genes: pfkA [BSU29190]

24. CTP:D-Tagatose 6-phosphate 1-phosphotransferase, EC 2.7.1.11
   2 H(+) + D-tagatose 1,6-bisphosphate + CDP ⇌ CTP(3-) + D-tagatofuranose 6-phosphate(2-)  (intracellular)
   Genes: pfkA [BSU29190]

25. ITP:D-Tagatose 6-phosphate 1-phosphotransferase, EC 2.7.1.11
   2 H(+) + D-tagatose 1,6-bisphosphate + IDP ⇌ ITP(3-) + D-tagatofuranose 6-phosphate(2-)  (intracellular)
   Genes: pfkA [BSU29190]